CoA synthesis in Prevotella intermedia 17
Subsystem of AGORA 1.03 Prevotella intermedia 17, a genome-scale metabolic model of Prevotella intermedia 17. It holds 10 reactions and 9 genes.

reaction | equation | compartment | EC | gene rule | PMID
acyl-carrier protein synthase | apoprotein + CoA -> acyl carrier protein + H+ + adenosine 3,5-bismonophosphate(4-) | cytosol | 2.7.8.7 | g.26179.CDS.1374 | -
pantothenate synthase | beta-alanine + ATP + (R)-Pantoate -> AMP + H+ + (R)-Pantothenate + Diphosphate | cytosol | 6.3.2.1 | 246198.10.peg.106 | -
Pantothenate Kinase | ATP + (R)-Pantothenate -> D-4-Phosphopantothenate + ADP + H+ | cytosol | 2.7.1.33 | 246198.10.peg.1843 | -
Phosphopantothenate-Cysteine Ligase | D-4-Phosphopantothenate + ATP + L-cysteine -> N-((R)-4-Phosphopantothenoyl)-L-cysteine + AMP + H+ + Diphosphate | cytosol | 6.3.2, 6.3.2.5 | 246198.10.peg.426 | -
Phosphopantothenoylcysteine Decarboxylase | N-((R)-4-Phosphopantothenoyl)-L-cysteine + H+ -> CO2 + Pantetheine 4-phosphate | cytosol | 4.1.1.36 | 246198.10.peg.426 | -
Phosphopantetheine Adenylyltransferase (Ec 2.7.7.3) | ATP + H+ + Pantetheine 4-phosphate -> Dephospho-CoA + Diphosphate | cytosol | - | 246198.10.peg.979 | -
Dephospho Coenzyme A Kinase | ATP + Dephospho-CoA -> ADP + CoA + H+ | cytosol | 2.7.1.24 | 246198.10.peg.1576 | -
(R)-4-Phosphopantothenate:L-Cysteine Ligase Ec:6.3.2.5 | D-4-Phosphopantothenate + CTP + L-cysteine -> N-((R)-4-Phosphopantothenoyl)-L-cysteine + CMP + H+ + Diphosphate | cytosol | - | g.26179.CDS.645 | -
2 dehydropantoate formaldehyde lyase 3 methyl 2 oxobutanoate forming | 2-Dehydropantoate <-> 3-methyl-2-oxobutanoate + formaldehyde | cytosol | - | g.26179.CDS.2028 | -
3-methyl-2-oxobutanoate hydroxymethyltransferase | 3-methyl-2-oxobutanoate + H2O + 5,10-Methylenetetrahydrofolate -> 2-Dehydropantoate + 5,6,7,8-Tetrahydrofolate | cytosol | 2.1.2.11 | 246198.10.peg.284 | -